Path2Models BMID000000142443: Folate biosynthesis
Organism: Francisella tularensis subsp. tularensis (strain NE061598)
19 reactions and 6 genes.
The model assigns no subsystems; reactions are grouped by the KEGG pathway of their KEGG reaction, so a group may be only a fragment of its pathway. Arrows are two-way because the pipeline did not curate directions.

reaction | equation | compartment | EC | gene rule | PMID
MNXR14999_i: dihydrofolate:NAD+ oxidoreductase | H(+) + NADH(2-) + folate <-> dihydrofolate(2-) + NAD(+) | intracellular | 1.5.1.3 | NE061598_01750 | -
MNXR14705_i: 5,6,7,8-tetrahydrofolate:NAD+ oxidoreductase | H(+) + NADH(2-) + dihydrofolate(2-) <-> (6S)-5,6,7,8-tetrahydrofolate + NAD(+) | intracellular | 1.5.1.3 | NE061598_01750 | -
MNXR14706_i: 5,6,7,8-tetrahydrofolate:NAD+ oxidoreductase | 2 H(+) + 2 NADH(2-) + folate <-> (6S)-5,6,7,8-tetrahydrofolate + 2 NAD(+) | intracellular | 1.5.1.3 | NE061598_01750 | -
MNXR1561_i: 5,6,7,8-tetrahydrofolate:NADP+ oxidoreductase | H(+) + dihydrofolate(2-) + NADPH <-> NADP(+) + (6S)-5,6,7,8-tetrahydrofolate | intracellular | 1.5.1.3 | NE061598_01750 | -
MNXR2269_i: dihydrofolate:NADP+ oxidoreductase | H(+) + NADPH + folate <-> dihydrofolate(2-) + NADP(+) | intracellular | 1.5.1.3 | NE061598_01750 | -
MNXR32670_i: 7,8-dihydropteroate:L-glutamate ligase (ADP-forming) | H(+) + dihydrofolate(2-) + ADP + phosphate <-> ATP + L-glutamate + 7,8-dihydropteroate | intracellular | 6.3.2.12, 6.3.2.17 | NE061598_02010 | -
MNXR55231_i: 2-amino-4-hydroxy-6-hydroxymethyl-7,8-dihydropteridine-diphosphate:4-aminobenzoate 2-amino-4-hydroxydihydropteridine-6-methenyltransferase | 2-Amino-4-hydroxy-6-hydroxymethyl-7,8-dihydropteridine diphosphate + 4-aminobenzoate <-> diphosphate(3-) + 7,8-dihydropteroate | intracellular | 2.5.1.15 | NE061598_05395 | -
MNXR1587_i: 2-amino-4-hydroxy-6-hydroxymethyl-7,8-dihydropteridine:4-aminobenzoate 2-amino-4-hydroxydihydropteridine-6-methenyltransferase | H2O + 7,8-dihydropteroate <-> 4-aminobenzoate + 2-amino-6-(hydroxymethyl)-7,8-dihydropteridin-4-ol | intracellular | 2.5.1.15 | NE061598_05395 | -
MNXR55638_i: ATP:2-amino-4-hydroxy-6-hydroxymethyl-7,8-dihydropteridine 6'-pyrophosphotransferase | H(+) + 2-Amino-4-hydroxy-6-hydroxymethyl-7,8-dihydropteridine diphosphate + AMP <-> ATP + 2-amino-6-(hydroxymethyl)-7,8-dihydropteridin-4-ol | intracellular | 2.7.6.3 | NE061598_05395 | -
MNXR1567_i: 2-amino-4-hydroxy-6-(D-erythro-1,2,3-trihydroxypropyl)-7,8-dihydropteridine glycolaldehyde-lyase | 7,8-dihydroneopterin <-> glycolaldehyde + 2-amino-6-(hydroxymethyl)-7,8-dihydropteridin-4-ol | intracellular | 4.1.2.25 | NE061598_05400 | -
MNXR467_i: 4-amino-4-deoxychorismate pyruvate-lyase | H(+) + pyruvate + 4-aminobenzoate <-> 4-amino-4-deoxychorismate(1-) | intracellular | 4.1.3.38 | NE061598_05410 | -
MNXR30623_i: chorismate:L-glutamine aminotransferase | chorismate(2-) + L-glutamine zwitterion <-> 4-amino-4-deoxychorismate(1-) + L-glutamate | intracellular | 2.6.1.85 | NE061598_05410 | -
MNXR36005_i: Tetrahydrofolyl-[Glu](n):L-glutamate gamma-ligase (ADP-forming) | Tetrahydrofolyl-[Glu](n) + ATP + L-glutamate <-> Tetrahydrofolyl-[Glu](n) + ADP + phosphate | intracellular | 6.3.2.17 | NE061598_02010 | -
MNXR55940_i: Tetrahydrofolate:L-glutamate gamma-ligase (ADP-forming) | ATP + (6S)-5,6,7,8-tetrahydrofolate + L-glutamate <-> a tetrahydrofolate-glutamate + ADP + phosphate | intracellular | 6.3.2.17 | NE061598_02010 | -
MNXR14707_i: 5,6,7,8-tetrahydrofolate:NADP+ oxidoreductase | 2 H(+) + 2 NADPH + folate <-> 2 NADP(+) + (6S)-5,6,7,8-tetrahydrofolate | intracellular | 1.5.1.3 | NE061598_01750 | -
MNXR59688_i: 2-Amino-4-hydroxy-6-(erythro-1,2,3-trihydroxypropyl) dihydropteridine triphosphate hydrolase | H(+) + H2O + 7,8-dihydroneopterin 3'-triphosphate(4-) <-> 2,5-Diamino-6-(5'-triphosphoryl-3',4'-trihydroxy-2'-oxopentyl)- amino-4-oxopyrimidine | intracellular | 3.5.4.16 | NE061598_05455 | -
MNXR59765_i: 2,5-Diaminopyrimidine nucleoside triphosphate mutase | H(+) + triaminopyrimidine triphosphate <-> 2,5-Diamino-6-(5'-triphosphoryl-3',4'-trihydroxy-2'-oxopentyl)- amino-4-oxopyrimidine | intracellular | 3.5.4.16 | NE061598_05455 | -
MNXR59148_i: GTP 8,9-hydrolase | H(+) + H2O + GTP <-> Formamidopyrimidine nucleoside triphosphate | intracellular | 3.5.4.16 | NE061598_05455 | -
MNXR59764_i: formamidopyrimidine nucleoside triphosphate amidohydrolase | H2O + Formamidopyrimidine nucleoside triphosphate <-> 2 H(+) + formate + triaminopyrimidine triphosphate | intracellular | 3.5.4.16 | NE061598_05455 | -